sucrose degradation VII (sucrose 3-dehydrogenase) in an organism or community that the file does not name
Subsystem of GCA_002925905.1 (dienerlab/2026_strain_course), a genome-scale metabolic model of an organism or community that the file does not name. It holds 3 reactions and 3 genes.

- ATP + D-Fructose -> H+ + ADP + D-fructose-6-phosphate in the cytosol. ATP:D-fructose 6-phosphotransferase (EC 2.7.1.1, 2.7.1.2), encoded by PRDB01000006_1_285 or PRDB01000008_1_246 or PRDB01000009_1_21.
- ATP + D-Fructose -> H+ + ADP + 6-O-phosphonato-beta-D-fructofuranose in the cytosol. ATP:D-fructose 6-phosphotransferase (EC 2.7.1.1, 2.7.1.2), encoded by PRDB01000006_1_285 or PRDB01000008_1_246 or PRDB01000009_1_21.
- ATP + FRUCTOSE -> H+ + ADP + 6-O-phosphonato-beta-D-fructofuranose in the cytosol. ATP:D-fructose 6-phosphotransferase (EC 2.7.1.1, 2.7.1.2), encoded by PRDB01000006_1_285 or PRDB01000008_1_246 or PRDB01000009_1_21.